One subsystem of 1048264.3 (emmamglass/PATHGENN), a genome-scale metabolic model of Streptococcus pyogenes HKU QMH11M0907901: 5 reactions and 11 genes.
The model file names no subsystems; reactions are grouped by the subsystem or pathway that their identifiers have in BiGG, VMH, KEGG or MetaCyc, so a group may be only a fragment of its pathway.
Gene identifiers with a prefix, such as spg:SpyM3_0109, appear to be sequence matches in KEGG and can belong to other species.

1. 3-hydroxy-5-oxohexanoyl-CoA:acetate CoA-transferase, EC 2.8.3.-, 2.8.3.8
   3-Hydroxy-5-oxohexanoate + Acetyl-CoA ⇌ 3-Hydroxy-5-oxohexanoyl-CoA + Acetate  (cytosol)
   Genes: spg:SpyM3_0109 or spj:MGAS2096_Spy1367 or spy:SPy_0142 or soz:Spy49_1269

2. Benzoyl phosphate phosphohydrolase, EC 3.6.1.7
   Benzoyl phosphate + H2O → Benzoate + Phosphate + H+  (cytosol)
   Genes: spm:spyM18_0405

3. 4-Nitrophenylphosphatase, EC 3.1.3.1, 3.1.3.2, 3.1.3.41
   4-Nitrophenyl phosphate + H2O ⇌ PNP + Phosphate  (cytosol)
   Genes: bph:Bphy_7446 or spj:MGAS2096_Spy0841

4. vanillin:NAD oxidoreductase, EC 1.2.1.67
   Vanillin + H2O + NAD ⇌ Vanillate + NADH + 2 H+  (cytosol)
   Genes: pstg:E8M01_18255

5. Acylamide aminohydrolase, EC 3.5.1.4
   Benzamide + H2O → NH3 + Benzoate  (cytosol)
   Genes: lagg:B0E33_10030 or vei:Veis_0353 or spj:MGAS2096_Spy0777

Subsystem: Aminobenzoate degradation